Pathway: Nitrogen metabolism - Brucella canis HSK A52141
KEGG pathway bsk00910
Organism: Brucella canis HSK A52141 (Prokaryotes > Bacteria > Alphaproteobacteria > Brucella)
Genes are placed on KEGG's reference pathway by orthology. The organism may not use every step.
Class: Metabolism > Energy metabolism

Denitrification, nitrate => nitrogen (module M00529, complete in this genome):
(1) Nitrate <=> Nitrite. Nitrite + Acceptor + H2O <=> Nitrate + Reduced acceptor (R00798, EC 1.7.99.-). Catalysed by nitrate reductase / nitrite oxidoreductase, alpha subunit: BCA52141_II0763; nitrate reductase / nitrite oxidoreductase, beta subunit: BCA52141_II0765; nitrate reductase gamma subunit: BCA52141_II0769.
(2) Nitrite => Nitric oxide. Nitric oxide + H2O + Ferricytochrome c <=> Nitrite + Ferrocytochrome c + H+ (R00783, EC 1.7.2.1). Catalysed by nitrite reductase (NO-forming): BCA52141_II0826. Alternatively: Nitric oxide + H2O + Oxidized azurin <=> Nitrite + Reduced azurin + H+ (R00785, EC 1.7.2.1). Catalysed by nitrite reductase (NO-forming): BCA52141_II0826.
(3) Nitric oxide => Nitrous oxide. 2 Nitric oxide + 2 Ferrocytochrome c + 2 H+ <=> Nitrous oxide + 2 Ferricytochrome c + H2O (R00294, EC 1.7.2.5). Catalysed by nitric oxide reductase subunit C: BCA52141_II0848; nitric oxide reductase subunit B: BCA52141_II0846.
(4) Nitrous oxide => Nitrogen. Nitrogen + 2 Ferricytochrome c + H2O <=> Nitrous oxide + 2 Ferrocytochrome c + 2 H+ (R02804, EC 1.7.2.4). Catalysed by nitrous-oxide reductase: BCA52141_II0802.

Further reactions:
  Nitrate => Nitrite. Nitrate + Hydroquinone <=> Nitrite + Quinone + H2O (R09497, EC 1.7.5.1). Catalysed by nitrate reductase / nitrite oxidoreductase, alpha subunit: BCA52141_II0763; nitrate reductase / nitrite oxidoreductase, beta subunit: BCA52141_II0765; nitrate reductase gamma subunit: BCA52141_II0769.
  Ammonia => L-Glutamine. ATP + L-Glutamate + Ammonia <=> ADP + Orthophosphate + L-Glutamine (R00253, EC 6.3.1.2). Catalysed by glutamine synthetase: BCA52141_I0125, BCA52141_II0117, BCA52141_II0173.
  L-Glutamate <=> Ammonia. L-Glutamate + NAD+ + H2O <=> 2-Oxoglutarate + Ammonia + NADH + H+ (R00243, EC 1.4.1.2). Catalysed by glutamate dehydrogenase: BCA52141_I2290.
  L-Glutamate <=> Ammonia. L-Glutamate + NADP+ + H2O <=> 2-Oxoglutarate + Ammonia + NADPH + H+ (R00248, EC 1.4.1.13, 1.4.1.4). Catalysed by glutamate dehydrogenase (NADP+): BCA52141_I1324; glutamate synthase (NADPH) large chain: BCA52141_II1160; glutamate synthase (NADPH) small chain: BCA52141_II1158.
  L-Glutamine => L-Glutamate. 2 L-Glutamate + NADP+ <=> L-Glutamine + 2-Oxoglutarate + NADPH + H+ (R00114, EC 1.4.1.13). Catalysed by glutamate synthase (NADPH) large chain: BCA52141_II1160; glutamate synthase (NADPH) small chain: BCA52141_II1158.
  CO2 => HCO3-. HCO3- + H+ <=> CO2 + H2O (R10092, EC 4.2.1.1). Catalysed by carbonic anhydrase: BCA52141_I2272, BCA52141_II0081; carbonic anhydrase: BCA52141_I3171.
  2-Nitropropane => Nitrite. Ethylnitronate + Oxygen + Reduced FMN <=> Acetaldehyde + Nitrite + FMN + H2O (R00025, EC 1.13.12.16). Catalysed by nitronate monooxygenase: BCA52141_II0022.

Other genes on the map:
  BCA52141_II0762: nitrite extrusion protein [K02575]

Modules complete in this genome:
  Denitrification, nitrate => nitrogen (M00529)
